SRR9205905.asm1 (Gibbons-Lab/2021_microbiome_course_data): Purine metabolism
Organism: an organism or community that the file does not name
10 reactions and 7 genes.
The model file names no subsystems; reactions are grouped by the subsystem or pathway that their identifiers have in BiGG, VMH, KEGG or MetaCyc, so a group may be only a fragment of its pathway.

- DGDP + H+ + Phosphoenolpyruvate → DGTP + Pyruvate in the cytosol. DGTP:pyruvate 2-O-phosphotransferase, cytosol (EC 2.7.1.40), encoded by k141_24_63.
- ATP + Reduced FMN → DATP + FMN C17H19N4O9P + H2O in the cytosol. ANTDR, encoded by k141_56_228.
- ADP + ATP + 4 H+ → P1,P3-Bis(5-adenosyl) triphosphate + Diphosphate in the cytosol. AP3S, encoded by k141_56_341.
- H2O + P1,P3-Bis(5-adenosyl) triphosphate → ADP + AMP + 5 H+ in the cytosol. TPHAP, no gene assigned.
- ATP + Deoxyguanosine → ADP + DGMP + H+ in the cytosol. Deoxyguanosine kinase (EC 2.7.1.113, 2.7.1.145, 2.7.1.74), encoded by k141_56_243.
- ATP + GTP + 6 H+ → AMP + PppGpp in the cytosol. GDPDPKE, encoded by k141_21_372.
- H2O + PppGpp → GTP + 7 H+ + Diphosphate in the cytosol. PPGPPDPE, encoded by k141_21_372.
- ATP + IDP ⇌ ADP + ITP in the cytosol. Nucleoside diphosphate kinase  ATPIDP (EC 2.7.4.6), encoded by k141_37_9 or k141_42_103.
- Reduced FMN + GTP → DGTP + FMN C17H19N4O9P + H2O in the cytosol. RNTR2_2, encoded by k141_56_228.
- DADP + H+ + Phosphoenolpyruvate → DATP + Pyruvate in the cytosol. DATP:pyruvate O2-phosphotransferase Purine metabolism EC:2.7.1.40, encoded by k141_24_63.

Genes: k141_24_63, k141_56_228, k141_56_341, k141_56_243, k141_21_372, k141_37_9, k141_42_103